Cardiolipin Biosynthesis CL(8:0/15:0/i-15:0/21:0) (SMP0310996)

Organism: Mus musculus
Category: Metabolite Pathway / Metabolic

Summary:
Cardiolipin (CL) is an important component of the inner mitochondrial membrane where it constitutes about 20% of the total lipid composition. It is essential for the optimal function of numerous enzymes that are involved in mitochondrial energy metabolism (Wikipedia). Cardiolipin biosynthesis occurs mainly in the mitochondria, but there also exists an alternative synthesis route for CDP-diacylglycerol that takes place in the endoplasmic reticulum. This second route may supplement this pathway. All membrane-localized enzymes are coloured dark green in the image. First, dihydroxyacetone phosphate (or glycerone phosphate) from glycolysis is used by the cytosolic enzyme glycerol-3-phosphate dehydrogenase [NAD(+)] to synthesize sn-glycerol 3-phosphate. Second, the mitochondrial outer membrane enzyme glycerol-3-phosphate acyltransferase esterifies an acyl-group to the sn-1 position of sn-glycerol 3-phosphate to form 1-acyl-sn-glycerol 3-phosphate (lysophosphatidic acid or LPA). Third, the enzyme 1-acyl-sn-glycerol-3-phosphate acyltransferase converts LPA into phosphatidic acid (PA or 1,2-diacyl-sn-glycerol 3-phosphate) by esterifying an acyl-group to the sn-2 position of the glycerol backbone. PA is then transferred to the inner mitochondrial membrane to continue cardiolipin synthesis. Fourth, magnesium-dependent phosphatidate cytidylyltransferase catalyzes the conversion of PA into CDP-diacylglycerol. Fifth, CDP-diacylglycerol--glycerol-3-phosphate 3-phosphatidyltransferase synthesizes phosphatidylglycerophosphate (PGP). Sixth, phosphatidylglycerophosphatase and protein-tyrosine phosphatase dephosphorylates PGP to form phosphatidylglycerol (PG). Last, cardiolipin synthase catalyzes the synthesis of cardiolipin by transferring a phosphatidyl group from a second CDP-diacylglycerol to PG. It requires a divalent metal cation cofactor.

Proteins:
Glycerol-3-phosphate dehydrogenase [NAD(+)], cytoplasmic (Gpd1, P13707); Glycerol-3-phosphate dehydrogenase [NAD(+)], cytoplasmic (Gpd1, Q5DTS5); 1-Acyl-sn-glycerol-3-phosphate acyltransferase epsilon (Agpat5, Q9D1E8); 1-acyl-sn-glycerol-3-phosphate acyltransferase epsilon (Agpat5, Q8CGN6); Phosphatidate cytidylyltransferase 2 (Cds2, Q99L43); Phosphatidate cytidylyltransferase 2 (Cds2, Q6NSU1); CDP-diacylglycerol--glycerol-3-phosphate 3-phosphatidyltransferase, mitochondrial (Pgs1, Q8BHF7); CDP-diacylglycerol--glycerol-3-phosphate 3-phosphatidyltransferase, mitochondrial (Pgs1, Q8R4R7); Phosphatidylglycerophosphatase and protein-tyrosine phosphatase 1 (Ptpmt1, Q66GT5); Phosphatidylglycerophosphatase and protein-tyrosine phosphatase 1 (Ptpmt1, Q9D622); Glycerol-3-phosphate acyltransferase; Cardiolipin synthase

Genes in the diagram:
Gpam, Crls1

Metabolites:
Coenzyme A; Cytidine monophosphate; Cytidine triphosphate; Dihydroxyacetone phosphate; Glycerol 3-phosphate; Hydrogen Ion; LysoPA(8:0/0:0); NAD; NADH; Octanoyl-CoA; PA(8:0/15:0); Pentadecanoyl-CoA; PG(16:0/16:0); Phosphate; Pyrophosphate; Water

Reactions among these elements:
1. Dihydroxyacetone phosphate + NADH => Glycerol 3-phosphate + NAD; catalyst: Glycerol-3-phosphate dehydrogenase [NAD(+)], cytoplasmic (Gpd1)
2. Octanoyl-CoA + Glycerol 3-phosphate => Coenzyme A + LysoPA(8:0/0:0); catalyst: Glycerol-3-phosphate acyltransferase (Gpam)
3. LysoPA(8:0/0:0) + Pentadecanoyl-CoA => Coenzyme A + PA(8:0/15:0); catalyst: 1-Acyl-sn-glycerol-3-phosphate acyltransferase epsilon

References:
PMID 3027100, PMID 3755721, PMID 3015943, PMID 1721057, PMID 16682971, PMID 16141072